SRR9205560.asm1 (Gibbons-Lab/2021_microbiome_course_data): Glyoxylate and dicarboxylate metabolism
Organism: an organism or community that the file does not name
3 reactions and 5 genes.
The model file names no subsystems; reactions are grouped by the subsystem or pathway that their identifiers have in BiGG, VMH, KEGG or MetaCyc, so a group may be only a fragment of its pathway.

1. 2-dehydro-3-deoxy-phosphogluconate aldolase, EC 4.1.3.16, 4.1.3.42
   4 Hydroxy 2 oxoglutarate ⇌ Glyoxylate + Pyruvate  (cytosol)
   Genes: k141_166_41

2. Glyoxylate oxidase
   Glyoxylate + H2O + NAD+ → 2 H+ + NADH + Oxalate  (cytosol)
   Genes: k141_63_258

3. (3R)-3-Hydroxybutanoyl-CoA hydro-lyase, EC 4.2.1.55
   (R)-3-Hydroxybutyryl-CoA ⇌ Crotonoyl-CoA + H2O  (cytosol)
   Genes: k141_142_39 or k141_168_46 or k141_61_33